Phenylalanine, tyrosine and tryptophan biosynthesis in Lacticaseibacillus rhamnosus
Subsystem of Lactobacillus rhamnosus strain CLS17 (Tjmoutinho/Lactobacillus), a genome-scale metabolic model of Lacticaseibacillus rhamnosus. It holds 6 reactions and 7 genes.
The model file names no subsystems; reactions are grouped by the subsystem or pathway that their identifiers have in BiGG, VMH, KEGG or MetaCyc, so a group may be only a fragment of its pathway.

1. L-arogenate:2-oxoglutarate aminotransferase, EC 2.6.1.57, 2.6.1.78
   Oxaloacetate + Pretyrosine <-> L-Aspartate + Prephenate  (cytosol)
   Genes: 47715__SBML_DOTYSBML_DOT__peg_._1652 or 47715__SBML_DOTYSBML_DOT__peg_._2871

2. N-(5-Phospho-D-ribosyl)anthranilate:pyrophosphate phosphoribosyl-transferase, EC 2.4.2.18
   Anthranilate + PRPP -> PPi + H+ + N-5-phosphoribosyl-anthranilate  (cytosol)
   Genes: 47715__SBML_DOTYSBML_DOT__peg_._1016

3. N-(5-Phospho-beta-D-ribosyl)anthranilate ketol-isomerase, EC 5.3.1.24
   N-5-phosphoribosyl-anthranilate <-> 1-(2-carboxyphenylamino)-1-deoxyribulose 5-phosphate  (cytosol)
   Genes: 47715__SBML_DOTYSBML_DOT__peg_._1014

4. 1-(2-Carboxyphenylamino)-1-deoxy-D-ribulose-5-phosphate carboxy-lyase(cyclizing), EC 4.1.1.48
   H+ + 1-(2-carboxyphenylamino)-1-deoxyribulose 5-phosphate -> H2O + CO2 + Indoleglycerol phosphate  (cytosol)
   Genes: 47715__SBML_DOTYSBML_DOT__peg_._1015

5. (1S,2R)-1-C-(indol-3-yl)glycerol 3-phosphate D-glyceraldehyde-3-phosphate-lyase, EC 4.1.2.8, 4.2.1.20
   Indoleglycerol phosphate <-> Glyceraldehyde3-phosphate + indol  (cytosol)
   Genes: 47715__SBML_DOTYSBML_DOT__peg_._1012 and 47715__SBML_DOTYSBML_DOT__peg_._1013

6. L-serine hydro-lyase (adding indole; L-tryptophan-forming), EC 4.2.1.122, 4.2.1.20
   L-Serine + indol -> H2O + L-Tryptophan  (cytosol)
   Genes: 47715__SBML_DOTYSBML_DOT__peg_._1012 and 47715__SBML_DOTYSBML_DOT__peg_._1013